A KEGG organism pathway
Organism: Psychrobacter sp. KFRI-CH2-11 (Prokaryotes > Bacteria > other Gammaproteobacteria > Psychrobacter)
Derived from the reference map by orthology, which does not show that the pathway is active here.

Reactions
  2-Oxo-2,3-dihydrofuran-5-acetate => 3-Oxoadipate. 2-Oxo-2,3-dihydrofuran-5-acetate + H2O <=> 3-Oxoadipate (R02991, EC 3.1.1.24). Catalysed by 3-oxoadipate enol-lactonase: AADH33_08880.
  Cyclohexane-1-carboxylate => trans-4-Hydroxycyclohexanecarboxylate. Cyclohexane-1-carboxylate + 2 Reduced ferredoxin + Oxygen + 2 H+ <=> trans-4-Hydroxycyclohexanecarboxylate + 2 Oxidized ferredoxin + H2O (R13327, EC 1.14.15.40). Catalysed by ferredoxin, 2Fe-2S: fdx (AADH33_04155).
  2-Hydroxy-2,4-pentadienoate => 4-Hydroxy-2-oxopentanoate. 2-Hydroxy-2,4-pentadienoate + H2O <=> 4-Hydroxy-2-oxopentanoate (R02601, EC 4.2.1.80). Catalysed by 2-keto-4-pentenoate hydratase: AADH33_06590.
  4-Hydroxy-2-oxopentanoate => Acetaldehyde + Pyruvate. Acetaldehyde + Pyruvate <=> 4-Hydroxy-2-oxopentanoate (R00750, EC 4.1.3.39). Catalysed by 4-hydroxy 2-oxovalerate aldolase: dmpG (AADH33_06600).
  Acetaldehyde <=> Acetyl-CoA. Acetaldehyde + CoA + NAD+ <=> Acetyl-CoA + NADH + H+ (R00228, EC 1.2.1.10). Catalysed by acetaldehyde dehydrogenase: AADH33_06595.
  3-Oxoadipyl-CoA => Succinyl-CoA + Acetyl-CoA. Succinyl-CoA + Acetyl-CoA <=> CoA + 3-Oxoadipyl-CoA (R00829, EC 2.3.1.16). Catalysed by acetyl-CoA acyltransferase: fadA (AADH33_01405).
  2-Carboxy-2,5-dihydro-5-oxofuran-2-acetate <=> 2-Oxo-2,3-dihydrofuran-5-acetate. 2-Carboxy-2,5-dihydro-5-oxofuran-2-acetate <=> 2-Oxo-2,3-dihydrofuran-5-acetate + CO2 (R03470, EC 4.1.1.44). Catalysed by 4-carboxymuconolactone decarboxylase: AADH33_08905.
  3-Hydroxypimeloyl-CoA => 3-Oxopimeloyl-CoA. 3-Hydroxypimeloyl-CoA + NAD+ <=> 3-Oxopimeloyl-CoA + NADH + H+ (R05305, EC 1.1.1.35). Catalysed by 3-hydroxyacyl-CoA dehydrogenase / enoyl-CoA hydratase / 3-hydroxybutyryl-CoA epimerase: AADH33_08230; 3-hydroxyacyl-CoA dehydrogenase / enoyl-CoA hydratase / 3-hydroxybutyryl-CoA epimerase / enoyl-CoA isomerase: fadB (AADH33_01400).
  3-Oxopimeloyl-CoA => Glutaryl-CoA. 3-Oxopimeloyl-CoA + CoA <=> Glutaryl-CoA + Acetyl-CoA (R05586, EC 2.3.1.16). Catalysed by acetyl-CoA acyltransferase: fadA.
  Glutaryl-CoA => Crotonoyl-CoA. Glutaryl-CoA + Electron-transferring flavoprotein <=> Crotonoyl-CoA + Reduced electron-transferring flavoprotein + CO2 (R02488, EC 1.3.8.6). Catalysed by glutaryl-CoA dehydrogenase: AADH33_08590.
  Crotonoyl-CoA => (S)-3-Hydroxybutanoyl-CoA. (S)-3-Hydroxybutanoyl-CoA <=> Crotonoyl-CoA + H2O (R03026, EC 4.2.1.17). Catalysed by 3-hydroxyacyl-CoA dehydrogenase / enoyl-CoA hydratase / 3-hydroxybutyryl-CoA epimerase: AADH33_08230; 3-hydroxyacyl-CoA dehydrogenase / enoyl-CoA hydratase / 3-hydroxybutyryl-CoA epimerase / enoyl-CoA isomerase: fadB.
  Acetoacetyl-CoA => Acetyl-CoA. 2 Acetyl-CoA <=> CoA + Acetoacetyl-CoA (R00238, EC 2.3.1.16, 2.3.1.9). Catalysed by acetyl-CoA C-acetyltransferase: AADH33_05520, AADH33_11415; acetyl-CoA acyltransferase: fadA.

This pathway is Benzoate degradation - Psychrobacter sp. KFRI-CH2-11.
KEGG pathway psyk00362
Class: Metabolism > Xenobiotics biodegradation and metabolism
